sco_target_model_sco_complete (kaist-sbml/gem): Ectoine Biosynthesis
Organism: Streptomyces coelicolor A3(2)
4 reactions and 9 genes.

- Acetyl-CoA + L-2,4-Diaminobutanoate => N4-acetyl-L-2.4-diaminobutanoate + CoA in the cytoplasm. L-2,4-diaminobutyrate acetyltransferase, encoded by SCO1864.
- N4-acetyl-L-2.4-diaminobutanoate => L-ectoine + H+ + H2O in the cytoplasm. L-ectoine synthase, encoded by SCO1866.
- O2 + NADH + H+ + L-ectoine => 5-hydroxyectoine + H2O + NAD+ in the cytoplasm. Ectoine hydroxylase, encoded by SCO1867.
- 2-Oxoglutarate + L-2,4-Diaminobutanoate + H+ <=> L-Aspartate 4-semialdehyde + L-Glutamate in the cytoplasm. DABA aminotransferase (EC 2.6.1.76), encoded by SCO7034 or SCO7537 or SCO1577 or SCO1284 or SCO1865 or SCO1223.